One subsystem of Arnold2014_WT_Cntl_Loopless_Rmin (HAHerrmann/FluxSamplingCol0Fum2), a genome-scale metabolic model of Arabidopsis thaliana: 5 reactions and 12 genes.

1. Glu decarboxylase, EC 4.1.1.15
   Glutamate + H+, proton -> CO2, carbon dioxide + GABA, 4-Aminobutyrate  (cytosol)
   Genes: 6*(GAD [AT5G17330] or GAD2 [AT1G65960] or GAD3 [AT2G02000] or GAD4 [AT2G02010] or GAD5 [AT3G17760]) Closed in the default model.

2. GABA transaminase, EC 2.6.1.19
   GABA, 4-Aminobutyrate + Pyruvate <-> Alanine + Succinate semialdehyde  (mitochondrion)
   Genes: 2*(POP2 [AT3G22200])

3. SCA-SeA dehydrogenase, EC 1.2.1.24
   Succinate semialdehyde + H2O, water + NAD+ -> Succinate + NADH + 2 H+, proton  (mitochondrion)
   Genes: 4*(ALDH5F1 [AT1G79440])

4. Glu dehydrogenase, EC 1.4.1.2
   Glutamate + H2O, water + NAD+ -> H+, proton + Ammonia + alpha-Ketoglutarate, 2-Oxoglutarate + NADH  (mitochondrion)
   Genes: 6*(GDH1 [AT5G18170] or GDH2 [AT5G07440]) Closed in the default model.

5. GABA transaminase, EC 2.6.1.19
   alpha-Ketoglutarate, 2-Oxoglutarate + GABA, 4-Aminobutyrate -> Succinate semialdehyde + Glutamate  (mitochondrion)
   Genes: 2*(POP2 [AT3G22200]) Closed in the default model.

Genes: 6*, GDH1, GDH2, GAD, GAD2, GAD3, GAD4, GAD5, 2*, POP2, 4*, ALDH5F1

Subsystem: glutamate degradation